N-Glycan biosynthesis in an organism or community that the file does not name
Subsystem of Renz2020 - GEM of Human alveolar macrophage with SARS-CoV-2 (MSBIDynamics/HMPV-Host-VBOF), a genome-scale metabolic model of an organism or community that the file does not name. It holds 108 reactions.
The model file names no subsystems; reactions are grouped by the subsystem or pathway that their identifiers have in BiGG, VMH, KEGG or MetaCyc, so a group may be only a fragment of its pathway.

reaction | equation | compartment | EC | gene rule | PMID
Trans,trans,cis-geranylgeranyl diphosphate synthase | Farnesyl diphosphate + Isopentenyl diphosphate => Diphosphate + ttc-ggdp | cytoplasm | 2.5.1.- | - | -
Geranylgeranyltransferase (liver) | 17.6 Isopentenyl diphosphate + ttc-ggdp => 0.1 Dehydrodolichol diphosphate, human liver homolog + 17.6 Diphosphate | cytoplasm | - | - | -
Dehydrodolichol diphosphate phosphatase (liver) | 0.1 Dehydrodolichol diphosphate, human liver homolog + H2O => 0.1 Dehydrodolichol phosphate, human liver homolog + H+ + Phosphate | cytoplasm | - | - | -
Dehydrodolichol phosphate phosphatase (liver) | 0.1 Dehydrodolichol phosphate, human liver homolog + H2O => 0.1 Dehydrodolichol, human liver homolog + Phosphate | cytoplasm | - | - | -
Dehydrodolichol reductase (liver) | 0.1 Dehydrodolichol, human liver homolog + H+ + NADPH => 0.1 Dolichol, human liver homolog + NADP+ | cytoplasm | - | - | -
Dolichol diffusion, human (liver) | 0.1 Dolichol, human liver homolog [endoplasmic_reticulum] <=> 0.1 Dolichol, human liver homolog [cytoplasm] | several | - | - | -
Dolichol kinase, human (liver) | CTP + 0.1 Dolichol, human liver homolog => CDP + 0.1 Dolichol phosphate, human liver homolog + H+ | cytoplasm | 2.7.1.108 | - | -
Dolichyl-phosphate D-mannosyltransferase (liver) | 0.1 Dolichol phosphate, human liver homolog + GDP-D-mannose => 0.1 Dolichyl phosphate D-mannose, human liver homolog + GDP | cytoplasm | - | - | -
Dolichol-phosphate mannose flippase (liver) | 0.1 Dolichyl phosphate D-mannose, human liver homolog [cytoplasm] => 0.1 Dolichyl phosphate D-mannose, human liver homolog [endoplasmic_reticulum] | several | - | - | -
Dolichyl-phosphate-mannose-glycolipid alpha-mannosyltransferase (liver) | 0.1 Dolichyl phosphate D-mannose, human liver homolog + 0.1 (alpha-D-Mannosyl)4-beta-D-mannosyl-diacetylchitobiosyldiphosphodolichol, human liver homolog => 0.1 Dolichol phosphate, human liver homolog + H+ + 0.1 (alpha-D-Mannosyl)5-beta-D-mannosyl-diacetylchitobiosyldiphosphodolichol, human liver homolog | endoplasmic_reticulum | - | - | -
Dolichol-phosphate phosphohydrolase, human (liver) | 0.1 Dolichol phosphate, human liver homolog + H2O => 0.1 Dolichol, human liver homolog + Phosphate | endoplasmic_reticulum | - | - | -
Dolichol phosphate flippase (liver) | 0.1 Dolichol phosphate, human liver homolog [endoplasmic_reticulum] => 0.1 Dolichol phosphate, human liver homolog [cytoplasm] | several | - | - | -
UDP-GlcNAc:dolichol-phosphate GlcNAc phosphotransferase (liver) | 0.1 Dolichol phosphate, human liver homolog + UDP-N-acetyl-D-glucosamine => 0.1 N-Acetyl-D-glucosaminyldiphosphodolichol, human liver homolog + UMP | cytoplasm | - | - | -
UDP-GlcNAc:N-acetyl-D-glucosaminyl diphosphodolichol N-acetyl-D-glucosaminyltransferase (liver) | 0.1 N-Acetyl-D-glucosaminyldiphosphodolichol, human liver homolog + UDP-N-acetyl-D-glucosamine => 0.1 N,N'-Diacetylchitobiosyldiphosphodolichol, human liver homolog + H+ + UDP | cytoplasm | - | - | -
GDPmannose:chitobiosyldiphosphodolichol beta-D-mannosyltransferase (liver) | 0.1 N,N'-Diacetylchitobiosyldiphosphodolichol, human liver homolog + GDP-D-mannose => GDP + H+ + 0.1 Beta-D-Mannosyldiacetylchitobiosyldiphosphodolichol, human liver homolog | cytoplasm | - | - | -
Glycolipid 1,3-alpha-D-mannosyltransferase (liver) | GDP-D-mannose + 0.1 Beta-D-Mannosyldiacetylchitobiosyldiphosphodolichol, human liver homolog => GDP + H+ + 0.1 Alpha-D-mannosyl-beta-D-mannosyl-diacylchitobiosyldiphosphodolichol, human liver homolog | cytoplasm | - | - | -
Glycolipid 1,6-alpha-D-mannosyltransferase (liver) | GDP-D-mannose + 0.1 Alpha-D-mannosyl-beta-D-mannosyl-diacylchitobiosyldiphosphodolichol, human liver homolog => GDP + H+ + 0.1 (alpha-D-mannosyl)2-beta-D-mannosyl-diacetylchitobiosyldiphosphodolichol, human liver homolog | cytoplasm | - | - | -
Glycolipid 1,2-alpha-D-mannosyltransferase (liver) | GDP-D-mannose + 0.1 (alpha-D-mannosyl)2-beta-D-mannosyl-diacetylchitobiosyldiphosphodolichol, human liver homolog => GDP + H+ + 0.1 (alpha-D-mannosyl)3-beta-D-mannosyl-diacetylchitodiphosphodolichol, human liver homolog | cytoplasm | - | - | -
Glycolipid 1,2-alpha-D-mannosyltransferase (liver) | GDP-D-mannose + 0.1 (alpha-D-mannosyl)3-beta-D-mannosyl-diacetylchitodiphosphodolichol, human liver homolog => GDP + H+ + 0.1 (alpha-D-Mannosyl)4-beta-D-mannosyl-diacetylchitobiosyldiphosphodolichol, human liver homolog | cytoplasm | - | - | -
M4mpdol flippase | (alpha-D-Mannosyl)4-beta-D-mannosyl-diacetylchitobiosyldiphosphodolichol, human liver homolog [cytoplasm] => (alpha-D-Mannosyl)4-beta-D-mannosyl-diacetylchitobiosyldiphosphodolichol, human liver homolog [endoplasmic_reticulum] | several | - | - | -
UDPglucose:dolichyl-phosphate beta-D-glucosyltransferase (liver) | 0.1 Dolichol phosphate, human liver homolog + UDPglucose => 0.1 Dolichyl beta-D-glucosyl phosphate, human liver homolog + UDP | cytoplasm | 2.4.1.117 | - | -
Dolichyl beta-D-glucosyl phosphate flippase (liver) | 0.1 Dolichyl beta-D-glucosyl phosphate, human liver homolog [cytoplasm] => 0.1 Dolichyl beta-D-glucosyl phosphate, human liver homolog [endoplasmic_reticulum] | several | - | - | -
Dolichyl-beta-D-glucosyl-phosphate dolichylphosphohydrolase (liver) | 0.1 Dolichyl beta-D-glucosyl phosphate, human liver homolog + H2O => 0.1 Dolichol phosphate, human liver homolog + glc-D + H+ | endoplasmic_reticulum | - | - | -
Dolichyl-phosphate-glucose-glycolipid alpha-glucosyltransferase (liver) | 0.1 Dolichyl beta-D-glucosyl phosphate, human liver homolog + 0.1 (alpha-D-Mannosyl)8-beta-D-mannosyl-diacetylchitobiosyldiphosphodolichol, human liver homolog => 0.1 Dolichol phosphate, human liver homolog + 0.1 Alpha-D-Glucosyl-(alpha-D-mannosyl)8-beta-D-mannosyl-diacetylchitobiosyldiphosphodolichol, human liver homolog + H+ | endoplasmic_reticulum | - | - | -
Dolichyl-phosphate-glucose-glycolipid alpha-glucosyltransferase (liver) | 0.1 Dolichyl beta-D-glucosyl phosphate, human liver homolog + 0.1 Alpha-D-Glucosyl-(alpha-D-mannosyl)8-beta-D-mannosyl-diacetylchitobiosyldiphosphodolichol, human liver homolog => 0.1 Dolichol phosphate, human liver homolog + 0.1 (alpha-D-Glucosyl)2-(alpha-D-mannosyl)8-beta-D-mannosyl-diacetylchitobiosyldiphosphodolichol, human liver homolog + H+ | endoplasmic_reticulum | - | - | -
Dolichyl-phosphate-glucose-glycolipid alpha-glucosyltransferase (liver) | 0.1 Dolichyl beta-D-glucosyl phosphate, human liver homolog + 0.1 (alpha-D-Glucosyl)2-(alpha-D-mannosyl)8-beta-D-mannosyl-diacetylchitobiosyldiphosphodolichol, human liver homolog => 0.1 Dolichol phosphate, human liver homolog + 0.1 (alpha-D-Glucosyl)3-(alpha-D-mannosyl)8-beta-D-mannosyl-diacetylchitobiosyldiphosphodolichol, human liver homolog + H+ | endoplasmic_reticulum | - | - | -
Dolichyl-diphosphooligosaccharide:protein-L-asparagine oligopolysaccharidotransferase (liver) | Asn-X-Ser/Thr + 0.1 (alpha-D-Glucosyl)3-(alpha-D-mannosyl)8-beta-D-mannosyl-diacetylchitobiosyldiphosphodolichol, human liver homolog => 0.1 Dolichol diphosphate, human liver homolog + (alpha-D-Glucosyl)3-(alpha-D-mannosyl)8-beta-D-mannosyl-diacetylchitobiosyl-L-asparagine (protein) + H+ | endoplasmic_reticulum | - | - | -
Dolichyl-diphosphate phosphohydrolase, human (liver) | 0.1 Dolichol diphosphate, human liver homolog + H2O => 0.1 Dolichol phosphate, human liver homolog + H+ + Phosphate | endoplasmic_reticulum | - | - | -
G3m8masn transport from endoplasmic reticulum to Golgi apparatus | (alpha-D-Glucosyl)3-(alpha-D-mannosyl)8-beta-D-mannosyl-diacetylchitobiosyl-L-asparagine (protein) [endoplasmic_reticulum] => (alpha-D-Glucosyl)3-(alpha-D-mannosyl)8-beta-D-mannosyl-diacetylchitobiosyl-L-asparagine (protein) [Golgi] | several | - | - | -
Endomannosidase (glc3man-producing), Golgi apparatus | (alpha-D-Glucosyl)3-(alpha-D-mannosyl)8-beta-D-mannosyl-diacetylchitobiosyl-L-asparagine (protein) + H2O => Glucose-1,2-(2)[glucose-1,3]-mannose oligosaccharide + (alpha-D-mannosyl)7-beta-D-mannosyl-diacetylchitobiosyl-L-asparagine, isoform A (protein) | Golgi | - | - | -
Mannosyl-oligosaccharide 1,2-alpha-mannosidase, Golgi apparatus | H2O + (alpha-D-mannosyl)7-beta-D-mannosyl-diacetylchitobiosyl-L-asparagine, isoform A (protein) => (alpha-D-mannosyl)6-beta-D-mannosyl-diacetylchitobiosyl-L-asparagine (protein) + D-Mannose | Golgi | - | - | -
Mannosyl-oligosaccharide 1,2-alpha-mannosidase, Golgi apparatus | H2O + (alpha-D-mannosyl)6-beta-D-mannosyl-diacetylchitobiosyl-L-asparagine (protein) => (alpha-D-mannosyl)5-beta-D-mannosyl-diacetylchitobiosyl-L-asparagine (protein) + D-Mannose | Golgi | - | - | -
Mannosyl-oligosaccharide 1,2-alpha-mannosidase, Golgi apparatus | H2O + (alpha-D-mannosyl)5-beta-D-mannosyl-diacetylchitobiosyl-L-asparagine (protein) => (alpha-D-mannosyl)4-beta-D-mannosyl-diacetylchitobiosyl-L-asparagine (protein) + D-Mannose | Golgi | - | - | -
Alpha-1,3-mannosyl-glycoprotein 2-beta-N-acetylglucosaminyltransferase | (alpha-D-mannosyl)4-beta-D-mannosyl-diacetylchitobiosyl-L-asparagine (protein) + UDP-N-acetyl-D-glucosamine => H+ + (N-acetyl-D-glucosaminyl-(alpha-D-mannosyl)4-beta-D-mannosyl-diacetylchitobiosyl)-L-asparagine (protein) + UDP | Golgi | - | - | -
Mannosyl-oligosaccharide 1,3-1,6-alpha-mannosidase | 2 H2O + (N-acetyl-D-glucosaminyl-(alpha-D-mannosyl)4-beta-D-mannosyl-diacetylchitobiosyl)-L-asparagine (protein) => 2 D-Mannose + (N-acetyl-D-glucosaminyl-(alpha-D-mannosyl)2-beta-D-mannosyl-diacetylchitobiosyl)-L-asparagine (protein) | Golgi | - | - | -
Alpha-1,6-mannosyl-glycoprotein 2-beta-N-acetylglucosaminyltransferase | (N-acetyl-D-glucosaminyl-(alpha-D-mannosyl)2-beta-D-mannosyl-diacetylchitobiosyl)-L-asparagine (protein) + UDP-N-acetyl-D-glucosamine => H+ + ((N-acetyl-D-glucosaminyl)2-(alpha-D-mannosyl)2-beta-D-mannosyl-diacetylchitobiosyl)-L-asparagine (protein) + UDP | Golgi | - | - | -
Glycoprotein 6-alpha-L-fucosyltransferase | GDP-L-fucose + ((N-acetyl-D-glucosaminyl)2-(alpha-D-mannosyl)2-beta-D-mannosyl-diacetylchitobiosyl)-L-asparagine (protein) => N4-{N-Acetyl-beta-D-glucosaminyl-(1,2)-alpha-D-mannosyl-(1,3)-[N-acetyl-beta-D-glucosaminyl-(1,2)-alpha-D-mannosyl-(1,6)]-beta-D-mannosyl-(1,4)-N-acetyl-beta-D-glucosaminyl-(1,4)-[alpha-L-fucosyl-(1,6)]-N-acetyl-beta-D-glucosaminyl}asparagine + GDP + H+ | Golgi | - | - | -
Beta-N-acetylglucosaminylglycopeptide beta-1,4-galactosyltransferase | N4-{N-Acetyl-beta-D-glucosaminyl-(1,2)-alpha-D-mannosyl-(1,3)-[N-acetyl-beta-D-glucosaminyl-(1,2)-alpha-D-mannosyl-(1,6)]-beta-D-mannosyl-(1,4)-N-acetyl-beta-D-glucosaminyl-(1,4)-[alpha-L-fucosyl-(1,6)]-N-acetyl-beta-D-glucosaminyl}asparagine + 2 UDPgalactose => 2 H+ + {[galactosyl-(1,4)-N-Acetyl-glucosaminyl-(1,2)-mannosyl-(1,3)-],[N-acetyl-glucosaminyl-(1,2)-mannosyl-(1,6)-]mannosyl-(1,4)-N-acetyl-glucosaminyl-(1,4)-[fucosyl-(1,6)]-N-acetyl-glucosaminyl}asparagine + 2 UDP | Golgi | - | - | -
Beta-galactoside alpha-2,6-sialyltransferase | 2 CMP-N-acetylneuraminate + {[galactosyl-(1,4)-N-Acetyl-glucosaminyl-(1,2)-mannosyl-(1,3)-],[N-acetyl-glucosaminyl-(1,2)-mannosyl-(1,6)-]mannosyl-(1,4)-N-acetyl-glucosaminyl-(1,4)-[fucosyl-(1,6)]-N-acetyl-glucosaminyl}asparagine => 2 CMP + 2 H+ + PA6 | Golgi | - | - | -
Alpha-1,3-mannosyl-glycoprotein 4-beta-N-acetylglucosaminyltransferase | ((N-acetyl-D-glucosaminyl)2-(alpha-D-mannosyl)2-beta-D-mannosyl-diacetylchitobiosyl)-L-asparagine (protein) + UDP-N-acetyl-D-glucosamine => H+ + ((N-acetyl-D-glucosaminyl)3-(alpha-D-mannosyl)2-beta-D-mannosyl-diacetylchitobiosyl)-L-asparagine (protein) + UDP | Golgi | - | - | -
Alpha-1,6-mannosyl-glycoprotein 6-beta-N-acetylglucosaminyltransferase | ((N-acetyl-D-glucosaminyl)3-(alpha-D-mannosyl)2-beta-D-mannosyl-diacetylchitobiosyl)-L-asparagine (protein) + UDP-N-acetyl-D-glucosamine => H+ + ((N-acetyl-D-glucosaminyl)4-(alpha-D-mannosyl)2-beta-D-mannosyl-diacetylchitobiosyl)-L-asparagine (protein) + UDP | Golgi | - | - | -
Alpha-1,6-mannosyl-glycoprotein 4-beta-N-acetylglucosaminyltransferase | ((N-acetyl-D-glucosaminyl)4-(alpha-D-mannosyl)2-beta-D-mannosyl-diacetylchitobiosyl)-L-asparagine (protein) + UDP-N-acetyl-D-glucosamine => H+ + ((N-acetyl-D-glucosaminyl)5-(alpha-D-mannosyl)2-beta-D-mannosyl-diacetylchitobiosyl)-L-asparagine (protein) + UDP | Golgi | - | - | -
Beta-1,4-mannosyl-glycoprotein 4-beta-N-acetylglucosaminyltransferase | ((N-acetyl-D-glucosaminyl)2-(alpha-D-mannosyl)2-beta-D-mannosyl-diacetylchitobiosyl)-L-asparagine (protein) + UDP-N-acetyl-D-glucosamine => H+ + N-Acetyl-beta-D-glucosaminyl-1,2-alpha-D-mannosyl-1,3-(N-acetyl-beta-D-glucosaminyl-1,2-alpha-D-mannosyl-1,6)-(N-acetyl-beta-D-glucosaminyl-1,4)-beta-D-mannosyl-1,4-N-acetyl-beta-D-glucosaminyl-R + UDP | Golgi | - | - | -
Mannosyl-oligosaccharide 1,2-alpha-mannosidase, Golgi apparatus | H2O + (alpha-D-mannosyl)7-beta-D-mannosyl-diacetylchitobiosyl-L-asparagine, isoform A (protein) => (alpha-D-mannosyl)6-beta-D-mannosyl-diacetylchitobiosyl-L-asparagine (protein) + D-Mannose | Golgi | - | - | -
Mannosyl-oligosaccharide 1,2-alpha-mannosidase, Golgi apparatus | H2O + (alpha-D-mannosyl)6-beta-D-mannosyl-diacetylchitobiosyl-L-asparagine (protein) => (alpha-D-mannosyl)5-beta-D-mannosyl-diacetylchitobiosyl-L-asparagine (protein) + D-Mannose | Golgi | - | - | -
Mannosyl-oligosaccharide glucosidase, endoplasmic reticulum | (alpha-D-Glucosyl)3-(alpha-D-mannosyl)8-beta-D-mannosyl-diacetylchitobiosyl-L-asparagine (protein) + H2O => (alpha-D-Glucosyl)2-(alpha-D-mannosyl)8-beta-D-mannosyl-diacetylchitobiosyl-L-asparagine (protein) + glc-D | endoplasmic_reticulum | - | - | -
G2m8masn transport from endoplasmic reticulum to Golgi apparatus | (alpha-D-Glucosyl)2-(alpha-D-mannosyl)8-beta-D-mannosyl-diacetylchitobiosyl-L-asparagine (protein) [endoplasmic_reticulum] => (alpha-D-Glucosyl)2-(alpha-D-mannosyl)8-beta-D-mannosyl-diacetylchitobiosyl-L-asparagine (protein) [Golgi] | several | - | - | -
Endomannosidase (glc2man-producing), Golgi apparatus | (alpha-D-Glucosyl)2-(alpha-D-mannosyl)8-beta-D-mannosyl-diacetylchitobiosyl-L-asparagine (protein) + H2O => (2)[glucose-1,3]-mannose oligosaccharide + (alpha-D-mannosyl)7-beta-D-mannosyl-diacetylchitobiosyl-L-asparagine, isoform A (protein) | Golgi | - | - | -
Mannosyl-oligosaccharide glucosidase, endoplasmic reticulum | (alpha-D-Glucosyl)2-(alpha-D-mannosyl)8-beta-D-mannosyl-diacetylchitobiosyl-L-asparagine (protein) + H2O => (alpha-D-Glucosyl)-(alpha-D-mannosyl)8-beta-D-mannosyl-diacetylchitobiosyl-L-asparagine (protein) + glc-D | endoplasmic_reticulum | - | - | -
G1m8masn transport from endoplasmic reticulum to Golgi apparatus | (alpha-D-Glucosyl)-(alpha-D-mannosyl)8-beta-D-mannosyl-diacetylchitobiosyl-L-asparagine (protein) [endoplasmic_reticulum] => (alpha-D-Glucosyl)-(alpha-D-mannosyl)8-beta-D-mannosyl-diacetylchitobiosyl-L-asparagine (protein) [Golgi] | several | - | - | -
Endomannosidase (glc1man-producing), Golgi apparatus | (alpha-D-Glucosyl)-(alpha-D-mannosyl)8-beta-D-mannosyl-diacetylchitobiosyl-L-asparagine (protein) + H2O => Glucose-1,3-mannose oligosaccharide + (alpha-D-mannosyl)7-beta-D-mannosyl-diacetylchitobiosyl-L-asparagine, isoform A (protein) | Golgi | - | - | -
Mannosidase I, endoplasmic reticulum (g1m7masnB-producing) | (alpha-D-Glucosyl)-(alpha-D-mannosyl)8-beta-D-mannosyl-diacetylchitobiosyl-L-asparagine (protein) + H2O => Glucosyl-(alpha-D-mannosyl)7-beta-D-mannosyl-diacetylchitobiosyl-L-asparagine, isoform B (protein) + D-Mannose | endoplasmic_reticulum | - | - | -
G1m7masnC endoplasmic reticulum to Golgi transport | Glucosyl-(alpha-D-mannosyl)7-beta-D-mannosyl-diacetylchitobiosyl-L-asparagine, isoform B (protein) [endoplasmic_reticulum] => Glucosyl-(alpha-D-mannosyl)7-beta-D-mannosyl-diacetylchitobiosyl-L-asparagine, isoform B (protein) [Golgi] | several | - | - | -
Endomannosidase (m6masnB2-producing), Golgi apparatus | Glucosyl-(alpha-D-mannosyl)7-beta-D-mannosyl-diacetylchitobiosyl-L-asparagine, isoform B (protein) + H2O => Glucose-1,3-mannose oligosaccharide + (alpha-D-mannosyl)6-beta-D-mannosyl-diacetylchitobiosyl-L-asparagine (protein) | Golgi | - | - | -
Mannosyl-oligosaccharide 1,2-alpha-mannosidase, Golgi apparatus | H2O + (alpha-D-mannosyl)6-beta-D-mannosyl-diacetylchitobiosyl-L-asparagine (protein) => (alpha-D-mannosyl)5-beta-D-mannosyl-diacetylchitobiosyl-L-asparagine (protein) + D-Mannose | Golgi | - | - | -
Mannosyl-oligosaccharide 1,2-alpha-mannosidase, Golgi apparatus | H2O + (alpha-D-mannosyl)5-beta-D-mannosyl-diacetylchitobiosyl-L-asparagine (protein) => (alpha-D-mannosyl)4-beta-D-mannosyl-diacetylchitobiosyl-L-asparagine (protein) + D-Mannose | Golgi | - | - | -
Mannosyl-oligosaccharide 1,2-alpha-mannosidase, Golgi apparatus | H2O + (alpha-D-mannosyl)6-beta-D-mannosyl-diacetylchitobiosyl-L-asparagine (protein) => (alpha-D-mannosyl)5-beta-D-mannosyl-diacetylchitobiosyl-L-asparagine (protein) + D-Mannose | Golgi | - | - | -
Mannosyl-oligosaccharide 1,2-alpha-mannosidase, Golgi apparatus | H2O + (alpha-D-mannosyl)5-beta-D-mannosyl-diacetylchitobiosyl-L-asparagine (protein) => (alpha-D-mannosyl)4-beta-D-mannosyl-diacetylchitobiosyl-L-asparagine (protein) + D-Mannose | Golgi | - | - | -
Mannosidase II, endoplasmic reticulum (g1m6masnB1-producing) | Glucosyl-(alpha-D-mannosyl)7-beta-D-mannosyl-diacetylchitobiosyl-L-asparagine, isoform B (protein) + H2O => Glucosyl-(alpha-D-mannosyl)6-beta-D-mannosyl-diacetylchitobiosyl-L-asparagine (protein) + D-Mannose | endoplasmic_reticulum | - | - | -
G1m6masnB1 endoplasmic reticulum to Golgi transport | Glucosyl-(alpha-D-mannosyl)6-beta-D-mannosyl-diacetylchitobiosyl-L-asparagine (protein) [endoplasmic_reticulum] => Glucosyl-(alpha-D-mannosyl)6-beta-D-mannosyl-diacetylchitobiosyl-L-asparagine (protein) [Golgi] | several | - | - | -
Endomannosidase (m5masnB1-producing), Golgi apparatus | Glucosyl-(alpha-D-mannosyl)6-beta-D-mannosyl-diacetylchitobiosyl-L-asparagine (protein) + H2O => Glucose-1,3-mannose oligosaccharide + (alpha-D-mannosyl)5-beta-D-mannosyl-diacetylchitobiosyl-L-asparagine (protein) | Golgi | - | - | -
Mannosidase II, endoplasmic reticulum (g1m7masnC-producing) | (alpha-D-Glucosyl)-(alpha-D-mannosyl)8-beta-D-mannosyl-diacetylchitobiosyl-L-asparagine (protein) + H2O => Glucosyl-(alpha-D-mannosyl)7-beta-D-mannosyl-diacetylchitobiosyl-L-asparagine, isoform C (protein) + D-Mannose | endoplasmic_reticulum | - | - | -
G1m7masnC endoplasmic reticulum to Golgi transport | Glucosyl-(alpha-D-mannosyl)7-beta-D-mannosyl-diacetylchitobiosyl-L-asparagine, isoform C (protein) [endoplasmic_reticulum] => Glucosyl-(alpha-D-mannosyl)7-beta-D-mannosyl-diacetylchitobiosyl-L-asparagine, isoform C (protein) [Golgi] | several | - | - | -
Endomannosidase (m6masnC-producing), Golgi apparatus | Glucosyl-(alpha-D-mannosyl)7-beta-D-mannosyl-diacetylchitobiosyl-L-asparagine, isoform C (protein) + H2O => Glucose-1,3-mannose oligosaccharide + (alpha-D-mannosyl)6-beta-D-mannosyl-diacetylchitobiosyl-L-asparagine (protein) | Golgi | - | - | -
Mannosidase I, endoplasmic reticulum (g1m6masnB1-producing) | Glucosyl-(alpha-D-mannosyl)7-beta-D-mannosyl-diacetylchitobiosyl-L-asparagine, isoform C (protein) + H2O => Glucosyl-(alpha-D-mannosyl)6-beta-D-mannosyl-diacetylchitobiosyl-L-asparagine (protein) + D-Mannose | endoplasmic_reticulum | - | - | -
Mannosyl-oligosaccharide glucosidase, endoplasmic reticulum | (alpha-D-Glucosyl)-(alpha-D-mannosyl)8-beta-D-mannosyl-diacetylchitobiosyl-L-asparagine (protein) + H2O => glc-D + (alpha-D-mannosyl)8-beta-D-mannosyl-diacetylchitobiosyl-L-asparagine (protein) | endoplasmic_reticulum | - | - | -
M8masn transport from ER to Golgi apparatus | (alpha-D-mannosyl)8-beta-D-mannosyl-diacetylchitobiosyl-L-asparagine (protein) [endoplasmic_reticulum] => (alpha-D-mannosyl)8-beta-D-mannosyl-diacetylchitobiosyl-L-asparagine (protein) [Golgi] | several | - | - | -
Mannosyl-oligosaccharide 1,2-alpha-mannosidase, Golgi apparatus | H2O + (alpha-D-mannosyl)8-beta-D-mannosyl-diacetylchitobiosyl-L-asparagine (protein) => (alpha-D-mannosyl)7-beta-D-mannosyl-diacetylchitobiosyl-L-asparagine, isoform A (protein) + D-Mannose | Golgi | - | - | -
Mannosyl-oligosaccharide 1,2-alpha-mannosidase, Golgi apparatus | H2O + (alpha-D-mannosyl)8-beta-D-mannosyl-diacetylchitobiosyl-L-asparagine (protein) => (alpha-D-mannosyl)7-beta-D-mannosyl-diacetylchitobiosyl-L-asparagine, isoform C (protein) + D-Mannose | Golgi | - | - | -
Mannosyl-oligosaccharide 1,2-alpha-mannosidase, Golgi apparatus | H2O + (alpha-D-mannosyl)7-beta-D-mannosyl-diacetylchitobiosyl-L-asparagine, isoform C (protein) => (alpha-D-mannosyl)6-beta-D-mannosyl-diacetylchitobiosyl-L-asparagine (protein) + D-Mannose | Golgi | - | - | -
Mannosyl-oligosaccharide 1,2-alpha-mannosidase, endoplasmic reticulum | H2O + (alpha-D-mannosyl)8-beta-D-mannosyl-diacetylchitobiosyl-L-asparagine (protein) => (alpha-D-mannosyl)7-beta-D-mannosyl-diacetylchitobiosyl-L-asparagine, isoform B (protein) + D-Mannose | endoplasmic_reticulum | - | - | -
M7masnB transport from endoplasmic reticulum to Golgi apparatus | (alpha-D-mannosyl)7-beta-D-mannosyl-diacetylchitobiosyl-L-asparagine, isoform B (protein) [endoplasmic_reticulum] => (alpha-D-mannosyl)7-beta-D-mannosyl-diacetylchitobiosyl-L-asparagine, isoform B (protein) [Golgi] | several | - | - | -
Mannosyl-oligosaccharide 1,2-alpha-mannosidase, Golgi apparatus | H2O + (alpha-D-mannosyl)7-beta-D-mannosyl-diacetylchitobiosyl-L-asparagine, isoform B (protein) => (alpha-D-mannosyl)6-beta-D-mannosyl-diacetylchitobiosyl-L-asparagine (protein) + D-Mannose | Golgi | - | - | -
Mannosyl-oligosaccharide 1,2-alpha-mannosidase, Golgi apparatus | H2O + (alpha-D-mannosyl)6-beta-D-mannosyl-diacetylchitobiosyl-L-asparagine (protein) => (alpha-D-mannosyl)5-beta-D-mannosyl-diacetylchitobiosyl-L-asparagine (protein) + D-Mannose | Golgi | - | - | -
Mannosyl-oligosaccharide 1,2-alpha-mannosidase, Golgi apparatus | H2O + (alpha-D-mannosyl)7-beta-D-mannosyl-diacetylchitobiosyl-L-asparagine, isoform B (protein) => (alpha-D-mannosyl)6-beta-D-mannosyl-diacetylchitobiosyl-L-asparagine (protein) + D-Mannose | Golgi | - | - | -
Dolichyl-phosphate-mannose-glycolipid alpha-mannosyltransferase (liver) | 0.1 Dolichyl phosphate D-mannose, human liver homolog + 0.1 (alpha-D-Mannosyl)5-beta-D-mannosyl-diacetylchitobiosyldiphosphodolichol, human liver homolog => 0.1 Dolichol phosphate, human liver homolog + H+ + 0.1 (alpha-D-Mannosyl)6-beta-D-mannosyl-diacetylchitobiosyldiphosphodolichol, human liver homolog | endoplasmic_reticulum | - | - | -
Dolichyl-phosphate-mannose-glycolipid alpha-mannosyltransferase (liver) | 0.1 Dolichyl phosphate D-mannose, human liver homolog + 0.1 (alpha-D-Mannosyl)6-beta-D-mannosyl-diacetylchitobiosyldiphosphodolichol, human liver homolog => 0.1 Dolichol phosphate, human liver homolog + H+ + 0.1 (alpha-D-Mannosyl)7-beta-D-mannosyl-diacetylchitobiosyldiphosphodolichol, human liver homolog | endoplasmic_reticulum | - | - | -
Dolichyl-phosphate-mannose-glycolipid alpha-mannosyltransferase (liver) | 0.1 Dolichyl phosphate D-mannose, human liver homolog + 0.1 (alpha-D-Mannosyl)7-beta-D-mannosyl-diacetylchitobiosyldiphosphodolichol, human liver homolog => 0.1 Dolichol phosphate, human liver homolog + H+ + 0.1 (alpha-D-Mannosyl)8-beta-D-mannosyl-diacetylchitobiosyldiphosphodolichol, human liver homolog | endoplasmic_reticulum | - | - | -
Geranylgeranyltransferase (uterus) | 16.5 Isopentenyl diphosphate + ttc-ggdp => 0.1 Dehydrodolichol diphosphate, human uterine homolog + 16.5 Diphosphate | cytoplasm | - | - | -
Dehydrodolichol diphosphate phosphatase (uterus) | 0.1 Dehydrodolichol diphosphate, human uterine homolog + H2O => 0.1 Dehydrodolichol phosphate, human uterine homolog + H+ + Phosphate | cytoplasm | - | - | -
Dehydrodolichol phosphate phosphatase (uterus) | 0.1 Dehydrodolichol phosphate, human uterine homolog + H2O => 0.1 Dehydrodolichol, human uterine homolog + Phosphate | cytoplasm | - | - | -
Dehydrodolichol reductase (uterus) | 0.1 Dehydrodolichol, human uterine homolog + H+ + NADPH => 0.1 Dolichol, human uterine homolog + NADP+ | cytoplasm | - | - | -
Dolichol diffusion, human (uterus) | 0.1 Dolichol, human uterine homolog [endoplasmic_reticulum] <=> 0.1 Dolichol, human uterine homolog [cytoplasm] | several | - | - | -
Dolichol kinase, human (uterus) | CTP + 0.1 Dolichol, human uterine homolog => CDP + 0.1 Dolichol phosphate, human uterine homolog + H+ | cytoplasm | 2.7.1.108 | - | -
Dolichyl-phosphate D-mannosyltransferase (uterus) | 0.1 Dolichol phosphate, human uterine homolog + GDP-D-mannose => 0.1 Dolichyl phosphate D-mannose, human uterine homolog + GDP | cytoplasm | - | - | -
Dolichol-phosphate mannose flippase (uterus) | 0.1 Dolichyl phosphate D-mannose, human uterine homolog [cytoplasm] => 0.1 Dolichyl phosphate D-mannose, human uterine homolog [endoplasmic_reticulum] | several | - | - | -
Dolichyl-phosphate-mannose-glycolipid alpha-mannosyltransferase (uterus) | 0.1 Dolichyl phosphate D-mannose, human uterine homolog + 0.1 (alpha-D-Mannosyl)4-beta-D-mannosyl-diacetylchitobiosyldiphosphodolichol, human uterine homolog => 0.1 Dolichol phosphate, human uterine homolog + H+ + 0.1 (alpha-D-Mannosyl)5-beta-D-mannosyl-diacetylchitobiosyldiphosphodolichol, human uterine homolog | endoplasmic_reticulum | - | - | -
Dolichol-phosphate phosphohydrolase, human (uterus) | 0.1 Dolichol phosphate, human uterine homolog + H2O => 0.1 Dolichol, human uterine homolog + Phosphate | endoplasmic_reticulum | - | - | -
Dolichol phosphate flippase (uterus) | 0.1 Dolichol phosphate, human uterine homolog [endoplasmic_reticulum] => 0.1 Dolichol phosphate, human uterine homolog [cytoplasm] | several | - | - | -
UDP-GlcNAc:dolichol-phosphate GlcNAc phosphotransferase (uterus) | 0.1 Dolichol phosphate, human uterine homolog + UDP-N-acetyl-D-glucosamine => 0.1 N-Acetyl-D-glucosaminyldiphosphodolichol, human uterine homolog + UMP | cytoplasm | - | - | -
UDP-GlcNAc:N-acetyl-D-glucosaminyl diphosphodolichol N-acetyl-D-glucosaminyltransferase (uterus) | 0.1 N-Acetyl-D-glucosaminyldiphosphodolichol, human uterine homolog + UDP-N-acetyl-D-glucosamine => 0.1 N,N'-Diacetylchitobiosyldiphosphodolichol, human uterine homolog + H+ + UDP | cytoplasm | - | - | -
GDPmannose:chitobiosyldiphosphodolichol beta-D-mannosyltransferase (uterus) | 0.1 N,N'-Diacetylchitobiosyldiphosphodolichol, human uterine homolog + GDP-D-mannose => GDP + H+ + 0.1 Beta-D-Mannosyldiacetylchitobiosyldiphosphodolichol, human uterine homolog | cytoplasm | - | - | -
Glycolipid 1,3-alpha-D-mannosyltransferase (uterus) | GDP-D-mannose + 0.1 Beta-D-Mannosyldiacetylchitobiosyldiphosphodolichol, human uterine homolog => GDP + H+ + 0.1 Alpha-D-mannosyl-beta-D-mannosyl-diacylchitobiosyldiphosphodolichol, human uterine homolog | cytoplasm | - | - | -
Glycolipid 1,6-alpha-D-mannosyltransferase (uterus) | GDP-D-mannose + 0.1 Alpha-D-mannosyl-beta-D-mannosyl-diacylchitobiosyldiphosphodolichol, human uterine homolog => GDP + H+ + 0.1 (alpha-D-mannosyl)2-beta-D-mannosyl-diacetylchitobiosyldiphosphodolichol, human uterine homolog | cytoplasm | - | - | -
Glycolipid 1,2-alpha-D-mannosyltransferase (uterus) | GDP-D-mannose + 0.1 (alpha-D-mannosyl)2-beta-D-mannosyl-diacetylchitobiosyldiphosphodolichol, human uterine homolog => GDP + H+ + 0.1 (alpha-D-mannosyl)3-beta-D-mannosyl-diacetylchitodiphosphodolichol, human uterine homolog | cytoplasm | - | - | -
Glycolipid 1,2-alpha-D-mannosyltransferase (uterus) | GDP-D-mannose + 0.1 (alpha-D-mannosyl)3-beta-D-mannosyl-diacetylchitodiphosphodolichol, human uterine homolog => GDP + H+ + 0.1 (alpha-D-Mannosyl)4-beta-D-mannosyl-diacetylchitobiosyldiphosphodolichol, human uterine homolog | cytoplasm | - | - | -
M4mpdol flippase | (alpha-D-Mannosyl)4-beta-D-mannosyl-diacetylchitobiosyldiphosphodolichol, human uterine homolog [cytoplasm] => (alpha-D-Mannosyl)4-beta-D-mannosyl-diacetylchitobiosyldiphosphodolichol, human uterine homolog [endoplasmic_reticulum] | several | - | - | -
UDPglucose:dolichyl-phosphate beta-D-glucosyltransferase (uterus) | 0.1 Dolichol phosphate, human uterine homolog + UDPglucose => 0.1 Dolichyl beta-D-glucosyl phosphate, human uterine homolog + UDP | cytoplasm | 2.4.1.117 | - | -
Dolichyl beta-D-glucosyl phosphate flippase (uterus) | 0.1 Dolichyl beta-D-glucosyl phosphate, human uterine homolog [cytoplasm] => 0.1 Dolichyl beta-D-glucosyl phosphate, human uterine homolog [endoplasmic_reticulum] | several | - | - | -
Dolichyl-beta-D-glucosyl-phosphate dolichylphosphohydrolase (uterus) | 0.1 Dolichyl beta-D-glucosyl phosphate, human uterine homolog + H2O => 0.1 Dolichol phosphate, human uterine homolog + glc-D + H+ | endoplasmic_reticulum | - | - | -
Dolichyl-phosphate-glucose-glycolipid alpha-glucosyltransferase (uterus) | 0.1 Dolichyl beta-D-glucosyl phosphate, human uterine homolog + 0.1 (alpha-D-Mannosyl)8-beta-D-mannosyl-diacetylchitobiosyldiphosphodolichol, human uterine homolog => 0.1 Dolichol phosphate, human uterine homolog + 0.1 Alpha-D-Glucosyl-(alpha-D-mannosyl)8-beta-D-mannosyl-diacetylchitobiosyldiphosphodolichol, human uterine homolog + H+ | endoplasmic_reticulum | - | - | -
Dolichyl-phosphate-glucose-glycolipid alpha-glucosyltransferase (uterus) | 0.1 Dolichyl beta-D-glucosyl phosphate, human uterine homolog + 0.1 Alpha-D-Glucosyl-(alpha-D-mannosyl)8-beta-D-mannosyl-diacetylchitobiosyldiphosphodolichol, human uterine homolog => 0.1 Dolichol phosphate, human uterine homolog + 0.1 (alpha-D-Glucosyl)2-(alpha-D-mannosyl)8-beta-D-mannosyl-diacetylchitobiosyldiphosphodolichol, human uterine homolog + H+ | endoplasmic_reticulum | - | - | -
Dolichyl-phosphate-glucose-glycolipid alpha-glucosyltransferase (uterus) | 0.1 Dolichyl beta-D-glucosyl phosphate, human uterine homolog + 0.1 (alpha-D-Glucosyl)2-(alpha-D-mannosyl)8-beta-D-mannosyl-diacetylchitobiosyldiphosphodolichol, human uterine homolog => 0.1 Dolichol phosphate, human uterine homolog + 0.1 (alpha-D-Glucosyl)3-(alpha-D-mannosyl)8-beta-D-mannosyl-diacetylchitobiosyldiphosphodolichol, human uterine homolog + H+ | endoplasmic_reticulum | - | - | -
Dolichyl-diphosphooligosaccharide:protein-L-asparagine oligopolysaccharidotransferase (uterus) | Asn-X-Ser/Thr + 0.1 (alpha-D-Glucosyl)3-(alpha-D-mannosyl)8-beta-D-mannosyl-diacetylchitobiosyldiphosphodolichol, human uterine homolog => 0.1 Dolichol diphosphate, human uterine homolog + (alpha-D-Glucosyl)3-(alpha-D-mannosyl)8-beta-D-mannosyl-diacetylchitobiosyl-L-asparagine (protein) + H+ | endoplasmic_reticulum | - | - | -
Dolichyl-diphosphate phosphohydrolase, human (uterus) | 0.1 Dolichol diphosphate, human uterine homolog + H2O => 0.1 Dolichol phosphate, human uterine homolog + H+ + Phosphate | endoplasmic_reticulum | - | - | -
Dolichyl-phosphate-mannose-glycolipid alpha-mannosyltransferase (uterus) | 0.1 Dolichyl phosphate D-mannose, human uterine homolog + 0.1 (alpha-D-Mannosyl)5-beta-D-mannosyl-diacetylchitobiosyldiphosphodolichol, human uterine homolog => 0.1 Dolichol phosphate, human uterine homolog + H+ + 0.1 (alpha-D-Mannosyl)6-beta-D-mannosyl-diacetylchitobiosyldiphosphodolichol, human uterine homolog | endoplasmic_reticulum | - | - | -
Dolichyl-phosphate-mannose-glycolipid alpha-mannosyltransferase (uterus) | 0.1 Dolichyl phosphate D-mannose, human uterine homolog + 0.1 (alpha-D-Mannosyl)6-beta-D-mannosyl-diacetylchitobiosyldiphosphodolichol, human uterine homolog => 0.1 Dolichol phosphate, human uterine homolog + H+ + 0.1 (alpha-D-Mannosyl)7-beta-D-mannosyl-diacetylchitobiosyldiphosphodolichol, human uterine homolog | endoplasmic_reticulum | - | - | -
Dolichyl-phosphate-mannose-glycolipid alpha-mannosyltransferase (uterus) | 0.1 Dolichyl phosphate D-mannose, human uterine homolog + 0.1 (alpha-D-Mannosyl)7-beta-D-mannosyl-diacetylchitobiosyldiphosphodolichol, human uterine homolog => 0.1 Dolichol phosphate, human uterine homolog + H+ + 0.1 (alpha-D-Mannosyl)8-beta-D-mannosyl-diacetylchitobiosyldiphosphodolichol, human uterine homolog | endoplasmic_reticulum | - | - | -